One subsystem of output_orthofinder_from_HS (PaulineGHG/aucomana), a genome-scale metabolic model of an organism or community that the file does not name: 3 reactions and 6 genes.

1. propionate kinase
   ATP + acetate <-> ADP + acetyl phosphate  (cytosol)
   Genes: (ECIAI1_3264) or (ECIAI1_2371)

2. phosphate acetyltransferase
   phosphate + acetyl-CoA <-> acetyl phosphate + CoA  (cytosol)
   Genes: (ECIAI1_2372) or (ECIAI1_2506) or (ECIAI1_2591)

3. pyruvate dehydrogenase (cytochrome)
   pyruvate + CoA + NAD+ -> acetyl-CoA + CO2 + NADH  (cytosol)
   Genes: ECIAI1_0911

Genes: ECIAI1_3264, ECIAI1_2371, ECIAI1_2372, ECIAI1_2506, ECIAI1_2591, ECIAI1_0911

Subsystem: pyruvate fermentation to acetate II